pyrimidine deoxyribonucleotide phosphorylation in an organism or community that the file does not name
Subsystem of MJR8396C (wtscott31/megasphaera-mjr8396c-gem), a genome-scale metabolic model of an organism or community that the file does not name. It holds 5 reactions and 3 genes.

reaction | equation | compartment | EC | gene rule | PMID
rxn00119_c0: ATP:UMP phosphotransferase | H+ + ATP + UMP <=> ADP + UDP | cytosol | 2.7.4.22, 2.7.4.14 | KQ958179_1_70 or KQ958206_1_105 | -
rxn00364_c0: ATP:CMP phosphotransferase | H+ + ATP + CMP => ADP + CDP | cytosol | 2.7.4.22, 2.7.4.14 | KQ958179_1_70 or KQ958206_1_105 | -
rxn01219_c0: ATP:dCMP phosphotransferase | H+ + ATP + dCMP <=> ADP + dCDP | cytosol | 2.7.4.22, 2.7.4.14 | KQ958179_1_70 or KQ958206_1_105 | -
rxn01509_c0: ATP:(d)GMP phosphotransferase | H+ + ATP + dGMP <=> ADP + dGDP | cytosol | 2.7.4.8 | KQ958206_1_134 | -
rxn06630_c0: ATP:deoxynucleoside-phosphate phosphotransferase | ATP + Deoxynucleoside phosphate <=> ADP + Deoxynucleoside diphosphate | cytosol | 2.7.4.25, 2.7.4.14, 2.7.4.13 | KQ958179_1_70 | -